cyanide degradation in an organism or community that the file does not name
Subsystem of Andres (Talon-Jost/SynCom), a genome-scale metabolic model of an organism or community that the file does not name. It holds 3 reactions.

1. Cysteine hydrogen-sulfide-lyase (adding HCN), EC 4.4.1.9
   HCN + Cysteine ⇌ H+ + L-3-Cyanoalanine + H2S  (cytosol)
   KEGG R02846, R03524; MetaNetX MNXR107771

2. L-cysteine hydrogen-sulfide-lyase (adding HCN), EC 4.4.1.9
   L-Cysteine + HCN → H+ + L-3-Cyanoalanine + H2S  (cytosol)
   KEGG R02846, R03524; MetaNetX MNXR107771

3. Cysteine hydrogen-sulfide-lyase (adding HCN), EC 4.4.1.9
   HCN + D-Cysteine → H+ + L-3-Cyanoalanine + H2S  (cytosol)